One subsystem of AGORA2 Salmonella enterica subsp enterica serovar Agona str 20 H 06, a genome-scale metabolic model of Salmonella enterica subsp enterica serovar Agona str 20 H 06, version 2.01: 434 reactions (part 1 of 2).

reaction | equation | compartment | EC | gene rule | PMID
(S)-propane-1,2-diol diffusion extracellular to periplasm | (S)-propane-1,2-diol [extracellular space] <-> (S)-propane-1,2-diol [periplasm] | several | - | - | -
S-Propane-1,2-diol facilitated transport, periplasmatic | (S)-propane-1,2-diol [periplasm] <-> (S)-propane-1,2-diol [cytosol] | several | - | - | -
1,5-Diaminopentane diffusion extracellular to periplasm | 1,5-Diaminopentane [extracellular space] <-> 1,5-Diaminopentane [periplasm] | several | - | - | -
Lysine/Cadaverine antiporter, periplasmatic | 1,5-Diaminopentane [cytosol] + H+ [periplasm] + L-lysine [periplasm] <-> 1,5-Diaminopentane [periplasm] + H+ [cytosol] + L-lysine [cytosol] | several | - | - | -
L-lysine reversible transport via proton symport, periplasmatic | H+ [periplasm] + L-lysine [periplasm] <-> H+ [cytosol] + L-lysine [cytosol] | several | - | - | -
L-lysine transport out via proton antiport (cytoplasm to extracellular), periplasmatic | H+ [periplasm] + L-lysine [cytosol] -> H+ [cytosol] + L-lysine [periplasm] | several | - | - | -
L-lysine diffusion extracellular to periplasm | L-lysine [extracellular space] <-> L-lysine [periplasm] | several | - | - | -
1,5-Diaminopentane (cadaverine) export, periplasmatic | 1,5-Diaminopentane [cytosol] -> 1,5-Diaminopentane [periplasm] | several | - | - | -
2-Dehydro-3-deoxy-D-gluconate diffusion extracellular to periplasm | 2-Dehydro-3-deoxy-D-gluconate [extracellular space] <-> 2-Dehydro-3-deoxy-D-gluconate [periplasm] | several | - | - | -
2-dehydro-3-deoxy-D-gluconate transport via proton symport, reversible, periplasmatic | 2-Dehydro-3-deoxy-D-gluconate [periplasm] + H+ [periplasm] <-> 2-Dehydro-3-deoxy-D-gluconate [cytosol] + H+ [cytosol] | several | - | - | -
2-Demethylmenaquinone 8 diffusion extracellular to periplasm | 2-Demethylmenaquinone 8 [extracellular space] <-> 2-Demethylmenaquinone 8 [periplasm] | several | - | - | -
2-Demethylmenaquinone 8 uptake via ABC transporter, periplasmatic | 2-Demethylmenaquinone 8 [periplasm] + ATP [cytosol] + H2O [cytosol] -> 2-Demethylmenaquinone 8 [cytosol] + ADP [cytosol] + H+ [cytosol] + phosphate [cytosol] | several | - | - | -
(3,4-dihydroxyphenyl)acetate diffusion extracellular to periplasm | (3,4-dihydroxyphenyl)acetate [extracellular space] <-> (3,4-dihydroxyphenyl)acetate [periplasm] | several | - | - | -
(3,4-dihydroxyphenyl)acetate transport in via proton symport reversible, periplasmatic | (3,4-dihydroxyphenyl)acetate [periplasm] + H+ [periplasm] <-> (3,4-dihydroxyphenyl)acetate [cytosol] + H+ [cytosol] | several | - | - | -
L-dopa diffusion extracellular to periplasm | L-dopa [extracellular space] <-> L-dopa [periplasm] | several | - | - | -
L-Dopa/Dopamine antiport, periplasmatic | L-dopa [periplasm] + Dopamine [cytosol] <-> L-dopa [cytosol] + Dopamine [periplasm] | several | - | - | -
Dopamine diffusion extracellular to periplasm | Dopamine [extracellular space] <-> Dopamine [periplasm] | several | - | - | -
3-Hydroxyphenylacetate diffusion extracellular to periplasm | 3-Hydroxyphenylacetate [extracellular space] <-> 3-Hydroxyphenylacetate [periplasm] | several | - | - | -
3-Hydroxyphenylacetate transport in via proton symport reversible, periplasmatic | 3-Hydroxyphenylacetate [periplasm] + H+ [periplasm] <-> 3-Hydroxyphenylacetate [cytosol] + H+ [cytosol] | several | - | - | -
4-Aminobutanoate diffusion extracellular to periplasm | 4-Aminobutanoate [extracellular space] <-> 4-Aminobutanoate [periplasm] | several | - | - | -
Transport of 4-Aminobutyrate  via Proton Symport, Reversible, periplasmatic | 4-Aminobutanoate [periplasm] + H+ [periplasm] <-> 4-Aminobutanoate [cytosol] + H+ [cytosol] | several | - | - | -
5-aminosalicylic acid (Mesalamine) diffusion extracellular to periplasm | 5-Aminosalicylic Acid (Mesalamine) [extracellular space] <-> 5-Aminosalicylic Acid (Mesalamine) [periplasm] | several | - | - | -
5-aminosalicylic acid permease, periplasmatic | 5-Aminosalicylic Acid (Mesalamine) [periplasm] <-> 5-Aminosalicylic Acid (Mesalamine) [cytosol] | several | - | - | -
5-Fluorouracil diffusion extracellular to periplasm | 5-Fluorouracil [extracellular space] <-> 5-Fluorouracil [periplasm] | several | - | - | -
5-Fluorouracil transport via Faciliated Diffusion, periplasmatic | 5-Fluorouracil [periplasm] <-> 5-Fluorouracil [cytosol] | several | - | - | -
7-Aminoclonazepam diffusion extracellular to periplasm | 7-Aminoclonazepam [extracellular space] <-> 7-Aminoclonazepam [periplasm] | several | - | - | -
N-Acetyl-5-Aminosalicylic Acid permease, periplasmatic | N-Acetyl-5-Aminosalicylic Acid [cytosol] <-> N-Acetyl-5-Aminosalicylic Acid [periplasm] | several | - | - | -
N-Acetyl-5-Aminosalicylic Acid diffusion extracellular to periplasm | N-Acetyl-5-Aminosalicylic Acid [extracellular space] <-> N-Acetyl-5-Aminosalicylic Acid [periplasm] | several | - | - | -
acetaldehyde diffusion extracellular to periplasm | Acetaldehyde [extracellular space] <-> Acetaldehyde [periplasm] | several | - | - | -
Acetaldehyde Reversible Transport, periplasmatic | Acetaldehyde [periplasm] <-> Acetaldehyde [cytosol] | several | - | - | -
N-acetyl-D-glucosamine diffusion extracellular to periplasm | N-acetyl-D-glucosamine [extracellular space] <-> N-acetyl-D-glucosamine [periplasm] | several | - | - | -
N-acetylglucosamine transport via proton symport irreversible, periplasmatic | N-acetyl-D-glucosamine [periplasm] + H+ [periplasm] -> N-acetyl-D-glucosamine [cytosol] + H+ [cytosol] | several | - | - | -
N-Acetyl-D-glucosamine transport via PEP:Pyr PTS, periplasmatic | N-acetyl-D-glucosamine [periplasm] + Phosphoenolpyruvate [cytosol] -> N-acetyl-D-glucosamine 6-phosphate(2-) [cytosol] + Pyruvate [cytosol] | several | - | - | -
Transport of Pyruvate Reversible via Proton Symport, periplasmatic | H+ [periplasm] + Pyruvate [periplasm] <-> H+ [cytosol] + Pyruvate [cytosol] | several | - | - | -
N-Acetylisoniazid permease, periplasmatic | N-Acetylisoniazid [cytosol] <-> N-Acetylisoniazid [periplasm] | several | - | - | -
N-Acetylisoniazid diffusion extracellular to periplasm | N-Acetylisoniazid [extracellular space] <-> N-Acetylisoniazid [periplasm] | several | - | - | -
N-acetylneuraminate diffusion extracellular to periplasm | N-acetylneuraminate [extracellular space] <-> N-acetylneuraminate [periplasm] | several | - | - | -
N-acetylneuraminic acid uptake via ABC transporter, periplasmatic | N-acetylneuraminate [periplasm] + ATP [cytosol] + H2O [cytosol] -> N-acetylneuraminate [cytosol] + ADP [cytosol] + H+ [cytosol] + phosphate [cytosol] | several | - | - | -
acetate diffusion extracellular to periplasm | Acetate [extracellular space] <-> Acetate [periplasm] | several | - | - | -
acetate transporter, periplasmatic | Acetate [periplasm] <-> Acetate [cytosol] | several | - | - | -
Adenine diffusion extracellular to periplasm | Adenine [extracellular space] <-> Adenine [periplasm] | several | - | - | -
Adenosine diffusion extracellular to periplasm | Adenosine [extracellular space] <-> Adenosine [periplasm] | several | - | - | -
Adenosine Transport Cnt3, periplasmatic | Adenosine [periplasm] + H+ [periplasm] <-> Adenosine [cytosol] + H+ [cytosol] | several | - | - | -
Adenosylcobalamin diffusion extracellular to periplasm | Adenosylcobalamin [extracellular space] <-> Adenosylcobalamin [periplasm] | several | - | - | -
2-Oxoglutarate diffusion extracellular to periplasm | 2-Oxoglutarate [extracellular space] <-> 2-Oxoglutarate [periplasm] | several | - | - | -
2-oxoglutarate reversible transport via symport, periplasmatic | 2-Oxoglutarate [periplasm] + H+ [periplasm] <-> 2-Oxoglutarate [cytosol] + H+ [cytosol] | several | - | - | -
L-alanyl-L-aspartate diffusion extracellular to periplasm | L-alanyl-L-aspartate [extracellular space] <-> L-alanyl-L-aspartate [periplasm] | several | - | - | -
L-alanyl-L-aspartate transport via ABC system, periplasmatic | L-alanyl-L-aspartate [periplasm] + ATP [cytosol] + H2O [cytosol] -> ADP [cytosol] + L-alanyl-L-aspartate [cytosol] + H+ [cytosol] + phosphate [cytosol] | several | - | - | -
L-alanyl-L-glutamine diffusion extracellular to periplasm | L-alanyl-L-glutamine [extracellular space] <-> L-alanyl-L-glutamine [periplasm] | several | - | - | -
L-alanyl-L-glutamine transport via ABC system, periplasmatic | L-alanyl-L-glutamine [periplasm] + ATP [cytosol] + H2O [cytosol] -> ADP [cytosol] + L-alanyl-L-glutamine [cytosol] + H+ [cytosol] + phosphate [cytosol] | several | - | - | -
L-alanyl-L-glutamate diffusion extracellular to periplasm | L-alanyl-L-glutamate [extracellular space] <-> L-alanyl-L-glutamate [periplasm] | several | - | - | -
L-alanyl-L-glutamate transport via ABC system, periplasmatic | L-alanyl-L-glutamate [periplasm] + ATP [cytosol] + H2O [cytosol] -> ADP [cytosol] + L-alanyl-L-glutamate [cytosol] + H+ [cytosol] + phosphate [cytosol] | several | - | - | -
L-alanylglycine diffusion extracellular to periplasm | L-alanylglycine [extracellular space] <-> L-alanylglycine [periplasm] | several | - | - | -
L-alanylglycine transport via ABC system, periplasmatic | L-alanylglycine [periplasm] + ATP [cytosol] + H2O [cytosol] -> ADP [cytosol] + L-alanylglycine [cytosol] + H+ [cytosol] + phosphate [cytosol] | several | - | - | -
L-alanyl-L-histidine diffusion extracellular to periplasm | L-alanyl-L-histidine [extracellular space] <-> L-alanyl-L-histidine [periplasm] | several | - | - | -
L-alanyl-L-histidine transport via ABC system, periplasmatic | L-alanyl-L-histidine [periplasm] + ATP [cytosol] + H2O [cytosol] -> ADP [cytosol] + L-alanyl-L-histidine [cytosol] + H+ [cytosol] + phosphate [cytosol] | several | - | - | -
L-alanyl-L-leucine diffusion extracellular to periplasm | L-alanyl-L-leucine [extracellular space] <-> L-alanyl-L-leucine [periplasm] | several | - | - | -
L-alanyl-L-leucine transport via ABC system, periplasmatic | L-alanyl-L-leucine [periplasm] + ATP [cytosol] + H2O [cytosol] -> ADP [cytosol] + L-alanyl-L-leucine [cytosol] + H+ [cytosol] + phosphate [cytosol] | several | - | - | -
L-alanyl-L-threonine diffusion extracellular to periplasm | L-alanyl-L-threonine [extracellular space] <-> L-alanyl-L-threonine [periplasm] | several | - | - | -
L-alanyl-L-threonine transport via ABC system, periplasmatic | L-alanyl-L-threonine [periplasm] + ATP [cytosol] + H2O [cytosol] -> ADP [cytosol] + L-alanyl-L-threonine [cytosol] + H+ [cytosol] + phosphate [cytosol] | several | - | - | -
D-alanine diffusion extracellular to periplasm | D-alanine [extracellular space] <-> D-alanine [periplasm] | several | - | - | -
D-Alanine Transport via Proton Symport, periplasmatic | D-alanine [periplasm] + H+ [periplasm] <-> D-alanine [cytosol] + H+ [cytosol] | several | - | - | -
L-alanine diffusion extracellular to periplasm | L-alanine [extracellular space] <-> L-alanine [periplasm] | several | - | - | -
Transport of Alanine via Pat4, periplasmatic | L-alanine [periplasm] <-> L-alanine [cytosol] | several | - | - | -
L-alanine transport in via proton symport, periplasmatic | L-alanine [periplasm] + H+ [periplasm] -> L-alanine [cytosol] + H+ [cytosol] | several | - | - | -
Allantoin diffusion extracellular to periplasm | Allantoin [extracellular space] <-> Allantoin [periplasm] | several | - | - | -
Allatoin transport in via proton symport, periplasmatic | Allantoin [periplasm] + H+ [periplasm] <-> Allantoin [cytosol] + H+ [cytosol] | several | - | - | -
7-Amino Nitrozepam diffusion extracellular to periplasm | 7-Amino Nitrozepam [extracellular space] <-> 7-Amino Nitrozepam [periplasm] | several | - | - | -
Arabinotriose diffusion extracellular to periplasm | Arabinotriose [extracellular space] <-> Arabinotriose [periplasm] | several | - | - | -
L-arabinose diffusion extracellular to periplasm | L-arabinose [extracellular space] <-> L-arabinose [periplasm] | several | - | - | -
L-arabinose transport via ABC system, periplasmatic | L-arabinose [periplasm] + ATP [cytosol] + H2O [cytosol] -> ADP [cytosol] + L-arabinose [cytosol] + H+ [cytosol] + phosphate [cytosol] | several | 3.6.3.17 | - | -
Arbutin diffusion extracellular to periplasm | Arbutin [extracellular space] <-> Arbutin [periplasm] | several | - | - | -
arbutin transport via PEP:Pyr PTS, periplasmatic | Arbutin [periplasm] + Phosphoenolpyruvate [cytosol] -> Arbutin 6-phosphate [cytosol] + Pyruvate [cytosol] | several | - | - | -
L-arginine diffusion extracellular to periplasm | L-arginine [extracellular space] <-> L-arginine [periplasm] | several | - | - | -
Y+Lat2 Utilized Transport, periplasmatic | L-arginine [periplasm] + Ornithine [cytosol] <-> L-arginine [cytosol] + Ornithine [periplasm] | several | - | - | -
ornithine transport via ABC system, periplasmatic | ATP [cytosol] + H2O [cytosol] + Ornithine [periplasm] -> ADP [cytosol] + H+ [cytosol] + Ornithine [cytosol] + phosphate [cytosol] | several | 3.6.3.21 | - | -
orntithine reversible transport in via proton symport, periplasmatic | H+ [periplasm] + Ornithine [periplasm] <-> H+ [cytosol] + Ornithine [cytosol] | several | - | - | -
putrescine/ornithine antiporter, periplasmatic | Ornithine [cytosol] + Putrescine [periplasm] <-> Ornithine [periplasm] + Putrescine [cytosol] | several | - | - | -
Ornithine diffusion extracellular to periplasm | Ornithine [extracellular space] <-> Ornithine [periplasm] | several | - | - | -
L-aspartate diffusion extracellular to periplasm | L-aspartate [extracellular space] <-> L-aspartate [periplasm] | several | - | - | -
L-aspartate transport via ABC system, periplasmatic | L-aspartate [periplasm] + ATP [cytosol] + H2O [cytosol] -> ADP [cytosol] + L-aspartate [cytosol] + H+ [cytosol] + phosphate [cytosol] | several | 3.6.3.21 | - | -
Aspartate transport via proton symport (2 H) irreversible, periplasmatic | L-aspartate [periplasm] + 2 H+ [periplasm] -> L-aspartate [cytosol] + 2 H+ [cytosol] | several | - | - | -
L-asparate transport via proton symport (3 H), periplasmatic | L-aspartate [periplasm] + 3 H+ [periplasm] -> L-aspartate [cytosol] + 3 H+ [cytosol] | several | - | - | -
Benzamide transport via proton symport, periplasm | Benzamide [periplasm] + H+ [periplasm] <-> Benzamide [cytosol] + H+ [cytosol] | several | - | - | -
beta-glucuronidase reaction product export Benzoate, periplasmatic | benzoate [cytosol] -> benzoate [periplasm] | several | - | - | -
benzoate diffusion extracellular to periplasm | benzoate [extracellular space] <-> benzoate [periplasm] | several | - | - | -
chenodeoxycholate diffusion extracellular to periplasm | chenodeoxycholate [extracellular space] <-> chenodeoxycholate [periplasm] | several | - | - | -
calcium(2+) diffusion extracellular to periplasm | calcium(2+) [extracellular space] <-> calcium(2+) [periplasm] | several | 3.6.3.8 | - | -
Calcium transport via proton antiport, irreversible, periplasmatic | calcium(2+) [periplasm] + H+ [cytosol] -> calcium(2+) [cytosol] + H+ [periplasm] | several | - | - | -
Cob(I)alamin diffusion extracellular to periplasm | Cob(I)alamin [extracellular space] <-> Cob(I)alamin [periplasm] | several | - | - | -
Cob(1)alamin transport via ABC system, periplasmatic | ATP [cytosol] + Cob(I)alamin [periplasm] + H2O [cytosol] -> ADP [cytosol] + Cob(I)alamin [cytosol] + H+ [cytosol] + phosphate [cytosol] | several | 3.6.3.33 | - | -
Cobalamin secretion, periplasmatic | Cob(I)alamin [cytosol] -> Cob(I)alamin [periplasm] | several | - | - | -
Cob(II)alamin diffusion extracellular to periplasm | Cob(II)alamin [extracellular space] <-> Cob(II)alamin [periplasm] | several | - | - | -
Cob(II)alamin transport via ABC system, periplasmatic | ATP [cytosol] + Cob(II)alamin [periplasm] + H2O [cytosol] -> ADP [cytosol] + Cob(II)alamin [cytosol] + H+ [cytosol] + phosphate [cytosol] | several | - | - | -
Release of B12 by SIMPle Diffusion, periplasmatic | Adenosylcobalamin [cytosol] -> Adenosylcobalamin [periplasm] | several | - | - | -
cadmium transport out via ABC system, periplasmatic | ATP [cytosol] + Cadmium [cytosol] + H2O [cytosol] -> ADP [cytosol] + Cadmium [periplasm] + H+ [cytosol] + phosphate [cytosol] | several | - | - | -
Cadmium diffusion extracellular to periplasm | Cadmium [extracellular space] <-> Cadmium [periplasm] | several | - | - | -
L-cysteinylglycine diffusion extracellular to periplasm | L-cysteinylglycine [extracellular space] <-> L-cysteinylglycine [periplasm] | several | - | - | -
L-cysteinylglycine transport via ABC system, periplasmatic | ATP [cytosol] + L-cysteinylglycine [periplasm] + H2O [cytosol] -> ADP [cytosol] + L-cysteinylglycine [cytosol] + H+ [cytosol] + phosphate [cytosol] | several | - | - | -
Chloramphenicol diffusion extracellular to periplasm | Chloramphenicol [extracellular space] <-> Chloramphenicol [periplasm] | several | - | - | -
Cholate diffusion extracellular to periplasm | Cholate [extracellular space] <-> Cholate [periplasm] | several | - | - | -
Citrate diffusion extracellular to periplasm | Citrate [extracellular space] <-> Citrate [periplasm] | several | - | - | -
citrate transport in via proton symport, periplasmatic | Citrate [periplasm] + H+ [periplasm] -> Citrate [cytosol] + H+ [cytosol] | several | - | - | -
Citrate transport via succinate antiport, periplasmatic | Citrate [periplasm] + Succinate [cytosol] <-> Citrate [cytosol] + Succinate [periplasm] | several | - | - | -
succinate transport via proton symport (2 H), periplasmatic | 2 H+ [periplasm] + Succinate [periplasm] -> 2 H+ [cytosol] + Succinate [cytosol] | several | - | - | -
Succinate transport via diffusion, periplasmatic | Succinate [cytosol] <-> Succinate [periplasm] | several | - | - | -
Succintate transport via proton symport (3 H), periplasmatic | 3 H+ [periplasm] + Succinate [periplasm] -> 3 H+ [cytosol] + Succinate [cytosol] | several | - | - | -
Succinate diffusion extracellular to periplasm | Succinate [extracellular space] <-> Succinate [periplasm] | several | - | - | -
Chloride diffusion extracellular to periplasm | Chloride [extracellular space] <-> Chloride [periplasm] | several | - | - | -
Major Facilitator(MFS) TCDB:2.A.1.14.6, periplasmatic | Chloride [periplasm] <-> Chloride [cytosol] | several | - | - | -
carbon dioxide diffusion extracellular to periplasm | CO2 [extracellular space] <-> CO2 [periplasm] | several | - | - | -
CO2 Transporter via Diffusion, periplasmatic | CO2 [periplasm] <-> CO2 [cytosol] | several | - | - | -
Co2+ diffusion extracellular to periplasm | Co2+ [extracellular space] <-> Co2+ [periplasm] | several | - | - | -
cobalt transport in/out via permease (no H+), periplasmatic | Co2+ [cytosol] <-> Co2+ [periplasm] | several | - | - | -
L-Carnitine diffusion extracellular to periplasm | L-Carnitine [extracellular space] <-> L-Carnitine [periplasm] | several | - | - | -
Carnitine/butyrobetaine antiporter, periplasmatic | L-Carnitine [periplasm] + gamma-butyrobetaine [cytosol] <-> L-Carnitine [cytosol] + gamma-butyrobetaine [periplasm] | several | - | - | -
gamma-butyrobetaine diffusion extracellular to periplasm | gamma-butyrobetaine [extracellular space] <-> gamma-butyrobetaine [periplasm] | several | - | - | -
cytosine diffusion extracellular to periplasm | cytosine [extracellular space] <-> cytosine [periplasm] | several | - | - | -
cytosine transport in via proton symport, periplasmatic | cytosine [periplasm] + H+ [periplasm] -> cytosine [cytosol] + H+ [cytosol] | several | - | - | -
crotonobetaine diffusion extracellular to periplasm | crotonobetaine [extracellular space] <-> crotonobetaine [periplasm] | several | - | - | -
Crotonobetaine transport, periplasmatic | crotonobetaine [cytosol] -> crotonobetaine [periplasm] | several | - | - | -
Cu2+ diffusion extracellular to periplasm | Cu2+ [extracellular space] <-> Cu2+ [periplasm] | several | - | - | -
Copper transport via ABC system, periplasmatic | ATP [cytosol] + Cu2+ [periplasm] + H2O [cytosol] -> ADP [cytosol] + Cu2+ [cytosol] + H+ [cytosol] + phosphate [cytosol] | several | - | - | -
Copper export via ATPase, periplasmatic | ATP [cytosol] + Cu2+ [cytosol] + H2O [cytosol] -> ADP [cytosol] + Cu2+ [periplasm] + H+ [cytosol] + phosphate [cytosol] | several | - | - | -
L-cysteine diffusion extracellular to periplasm | L-cysteine [extracellular space] <-> L-cysteine [periplasm] | several | - | - | -
L-cysteine reversible transport via proton symport, periplasmatic | L-cysteine [periplasm] + H+ [periplasm] <-> L-cysteine [cytosol] + H+ [cytosol] | several | - | - | -
Cytidine diffusion extracellular to periplasm | Cytidine [extracellular space] <-> Cytidine [periplasm] | several | - | - | -
Cytidine Transport in via Proton Symport, Reversible, periplasmatic | Cytidine [periplasm] + H+ [periplasm] <-> Cytidine [cytosol] + H+ [cytosol] | several | - | - | -
Clonazepam diffusion extracellular to periplasm | Clonazepam [extracellular space] <-> Clonazepam [periplasm] | several | - | - | -
2-deoxyadenosine diffusion extracellular to periplasm | 2-deoxyadenosine [extracellular space] <-> 2-deoxyadenosine [periplasm] | several | - | - | -
deoxyadenosine transport in via proton symport reversible, periplasmatic | 2-deoxyadenosine [periplasm] + H+ [periplasm] <-> 2-deoxyadenosine [cytosol] + H+ [cytosol] | several | - | - | -
deoxycholic acid diffusion extracellular to periplasm | deoxycholic acid [extracellular space] <-> deoxycholic acid [periplasm] | several | - | - | -
Deoxycytidine diffusion extracellular to periplasm | Deoxycytidine [extracellular space] <-> Deoxycytidine [periplasm] | several | - | - | -
deoxycytidine transport in via proton symport reversible, periplasmatic | Deoxycytidine [periplasm] + H+ [periplasm] <-> Deoxycytidine [cytosol] + H+ [cytosol] | several | - | - | -
Gemcitabine diffusion extracellular to periplasm | Gemcitabine [extracellular space] <-> Gemcitabine [periplasm] | several | - | - | -
Cytidine Deaminase (Gemcitabine), periplasmatic | Gemcitabine + H2O + H+ -> 2,2-Difluorodeoxyuridine + Ammonium | periplasm | - | - | -
2,2-Difluorodeoxyuridine diffusion extracellular to periplasm | 2,2-Difluorodeoxyuridine [extracellular space] <-> 2,2-Difluorodeoxyuridine [periplasm] | several | - | - | -
glycochenodeoxycholate diffusion extracellular to periplasm | glycochenodeoxycholate [extracellular space] <-> glycochenodeoxycholate [periplasm] | several | - | - | -
Deoxyguanosine diffusion extracellular to periplasm | Deoxyguanosine [extracellular space] <-> Deoxyguanosine [periplasm] | several | - | - | -
deoxyguanosine transport in via proton symport, periplasmatic | Deoxyguanosine [periplasm] + H+ [periplasm] -> Deoxyguanosine [cytosol] + H+ [cytosol] | several | - | - | -
Deoxyinosine diffusion extracellular to periplasm | Deoxyinosine [extracellular space] <-> Deoxyinosine [periplasm] | several | - | - | -
deoxyinosine transport in via proton symport, periplasmatic | Deoxyinosine [periplasm] + H+ [periplasm] -> Deoxyinosine [cytosol] + H+ [cytosol] | several | - | - | -
Dimethyl sulfoxide diffusion extracellular to periplasm | Dimethyl sulfoxide [extracellular space] <-> Dimethyl sulfoxide [periplasm] | several | - | - | -
Dimethyl sulfide diffusion extracellular to periplasm | Dimethyl sulfide [extracellular space] <-> Dimethyl sulfide [periplasm] | several | - | - | -
2-deoxy-D-ribose diffusion extracellular to periplasm | 2-deoxy-D-ribose [extracellular space] <-> 2-deoxy-D-ribose [periplasm] | several | - | - | -
Deoxyribose transport via ABC system, periplasmatic | ATP [cytosol] + 2-deoxy-D-ribose [periplasm] + H2O [cytosol] -> ADP [cytosol] + 2-deoxy-D-ribose [cytosol] + H+ [cytosol] + phosphate [cytosol] | several | - | - | -
Deoxyuridine diffusion extracellular to periplasm | Deoxyuridine [extracellular space] <-> Deoxyuridine [periplasm] | several | - | - | -
deoxyuridine transport in via proton symport, periplasmatic | Deoxyuridine [periplasm] + H+ [periplasm] -> Deoxyuridine [cytosol] + H+ [cytosol] | several | - | - | -
etha[c] diffusion extracellular to periplasm | Ethanolamine [extracellular space] <-> Ethanolamine [periplasm] | several | - | - | -
Ethanolamine transport in via proton symport, periplasmatic | Ethanolamine [periplasm] + H+ [periplasm] -> Ethanolamine [cytosol] + H+ [cytosol] | several | - | - | -
ethanol diffusion extracellular to periplasm | Ethanol [extracellular space] <-> Ethanol [periplasm] | several | - | - | -
ethanol reversible transport via proton symport, periplasmatic | Ethanol [periplasm] + H+ [periplasm] <-> Ethanol [cytosol] + H+ [cytosol] | several | - | - | -
5-Fluorocytosine diffusion extracellular to periplasm | 5-Fluorocytosine [extracellular space] <-> 5-Fluorocytosine [periplasm] | several | - | - | -
5-fluorocytosine transport via Faciliated Diffusion, periplasmatic | 5-Fluorocytosine [periplasm] <-> 5-Fluorocytosine [cytosol] | several | - | - | -
Fe2+ diffusion extracellular to periplasm | Fe2+ [extracellular space] <-> Fe2+ [periplasm] | several | - | - | -
iron (II) transport via ABC system, periplasmatic | ATP [cytosol] + Fe2+ [periplasm] + H2O [cytosol] -> ADP [cytosol] + Fe2+ [cytosol] + H+ [cytosol] + phosphate [cytosol] | several | - | - | -
Fe3+ diffusion extracellular to periplasm | Fe3+ [extracellular space] <-> Fe3+ [periplasm] | several | - | - | -
iron (III) transport via ABC system, periplasmatic | ATP [cytosol] + Fe3+ [periplasm] + H2O [cytosol] -> ADP [cytosol] + Fe3+ [cytosol] + H+ [cytosol] + phosphate [cytosol] | several | 3.6.3.30 | - | -
Ferrichrome diffusion extracellular to periplasm | Ferrichrome [extracellular space] <-> Ferrichrome [periplasm] | several | - | - | -
Ferrichrome transport via ABC module, periplasmatic | ATP [cytosol] + Ferrichrome [periplasm] + H2O [cytosol] -> ADP [cytosol] + Ferrichrome [cytosol] + H+ [cytosol] + phosphate [cytosol] | several | 3.6.3.34 | - | -
Formate diffusion extracellular to periplasm | Formate [extracellular space] <-> Formate [periplasm] | several | - | - | -
formate transport in via proton symport, periplasmatic | Formate [periplasm] + H+ [periplasm] <-> Formate [cytosol] + H+ [cytosol] | several | - | - | -
D-Fructose diffusion extracellular to periplasm | D-Fructose [extracellular space] <-> D-Fructose [periplasm] | several | - | - | -
D-fructose transport via PEP:Pyr PTS, periplasmatic | D-Fructose [periplasm] + Phosphoenolpyruvate [cytosol] -> D-Fructose 1-phosphate [cytosol] + Pyruvate [cytosol] | several | - | - | -
L-Fucose 1-phosphate diffusion extracellular to periplasm | L-Fucose 1-phosphate [extracellular space] <-> L-Fucose 1-phosphate [periplasm] | several | - | - | -
Fucose 1-phosphate transport via phosphate antiport, periplasmatic | L-Fucose 1-phosphate [periplasm] + 2 phosphate [cytosol] <-> L-Fucose 1-phosphate [cytosol] + 2 phosphate [periplasm] | several | - | - | -
L-fucose diffusion extracellular to periplasm | L-fucose [extracellular space] <-> L-fucose [periplasm] | several | - | - | -
L-fucose transport via proton symport (2 per proton), periplasmatic | 2 L-fucose [periplasm] + H+ [periplasm] <-> 2 L-fucose [cytosol] + H+ [cytosol] | several | - | - | -
Fumarate diffusion extracellular to periplasm | Fumarate [extracellular space] <-> Fumarate [periplasm] | several | - | - | -
Fumarate transport via proton symport (2 H), periplasmatic | Fumarate [periplasm] + 2 H+ [periplasm] -> Fumarate [cytosol] + 2 H+ [cytosol] | several | - | - | -
fumarate reversible transport via symport, periplasmatic | Fumarate [periplasm] + H+ [periplasm] <-> Fumarate [cytosol] + H+ [cytosol] | several | - | - | -
D-Glucose 6-phosphate diffusion extracellular to periplasm | D-Glucose 6-phosphate [extracellular space] <-> D-Glucose 6-phosphate [periplasm] | several | - | - | -
Glucose-6-phosphate transport via phosphate antiport, periplasmatic | D-Glucose 6-phosphate [periplasm] + 2 phosphate [cytosol] -> D-Glucose 6-phosphate [cytosol] + 2 phosphate [periplasm] | several | - | - | -
D-Galactarate diffusion extracellular to periplasm | D-Galactarate [extracellular space] <-> D-Galactarate [periplasm] | several | - | - | -
galactarate transport in via proton symport, periplasmatic | D-Galactarate [periplasm] + H+ [periplasm] <-> D-Galactarate [cytosol] + H+ [cytosol] | several | - | - | -
galactitol diffusion extracellular to periplasm | galactitol [extracellular space] <-> galactitol [periplasm] | several | - | - | -
Galactitol transport via PEP:Pyr PTS, periplasmatic | galactitol [periplasm] + Phosphoenolpyruvate [cytosol] -> Galactitol 1-phosphate [cytosol] + Pyruvate [cytosol] | several | - | - | -
galacturonate transport in via proton symport, periplasmatic | D-Galacturonate [cytosol] + H+ [cytosol] <-> D-Galacturonate [periplasm] + H+ [periplasm] | several | - | - | -
D-Galacturonate diffusion extracellular to periplasm | D-Galacturonate [extracellular space] <-> D-Galacturonate [periplasm] | several | - | - | -
D-Galactose diffusion extracellular to periplasm | D-Galactose [extracellular space] <-> D-Galactose [periplasm] | several | - | - | -
D-galactose transport via ABC system, periplasmatic | ATP [cytosol] + D-Galactose [periplasm] + H2O [cytosol] -> ADP [cytosol] + D-Galactose [cytosol] + H+ [cytosol] + phosphate [cytosol] | several | 3.6.3.17 | - | -
D-Galactose Transport via Proton Symport, periplasmatic | D-Galactose [periplasm] + 2 H+ [periplasm] <-> D-Galactose [cytosol] + 2 H+ [cytosol] | several | - | - | -
D-Glucosamine diffusion extracellular to periplasm | D-Glucosamine [extracellular space] <-> D-Glucosamine [periplasm] | several | - | - | -
D-glucosamine transport via PEP:Pyr PTS, periplasmatic | D-Glucosamine [periplasm] + Phosphoenolpyruvate [cytosol] -> D-Glucosamine 6-phosphate [cytosol] + Pyruvate [cytosol] | several | - | - | -
glucosamine transport (proton symport), periplasmatic | D-Glucosamine [periplasm] + H+ [periplasm] <-> D-Glucosamine [cytosol] + H+ [cytosol] | several | - | - | -
gamma-butyrobetaine transport, periplasmatic | gamma-butyrobetaine [cytosol] -> gamma-butyrobetaine [periplasm] | several | - | - | -
glycolaldehyde diffusion extracellular to periplasm | glycolaldehyde [extracellular space] <-> glycolaldehyde [periplasm] | several | - | - | -
Glycoaldehydye reversible transport, periplasmatic | glycolaldehyde [periplasm] <-> glycolaldehyde [cytosol] | several | - | - | -
Glycocholate diffusion extracellular to periplasm | glycocholate [extracellular space] <-> glycocholate [periplasm] | several | - | - | -
D-gluconate diffusion extracellular to periplasm | D-gluconate [extracellular space] <-> D-gluconate [periplasm] | several | - | - | -
D-gluconate transport via proton symport, reversible, periplasmatic | D-gluconate [periplasm] + H+ [periplasm] <-> D-gluconate [cytosol] + H+ [cytosol] | several | - | - | -
D-glucarate(2-) diffusion extracellular to periplasm | D-glucarate(2-) [extracellular space] <-> D-glucarate(2-) [periplasm] | several | - | - | -
glucarate transport in via proton symport, periplasmatic | D-glucarate(2-) [periplasm] + H+ [periplasm] <-> D-glucarate(2-) [cytosol] + H+ [cytosol] | several | - | - | -
D-glucuronate diffusion extracellular to periplasm | D-glucuronate [extracellular space] <-> D-glucuronate [periplasm] | several | - | - | -
glucuronate transport in via proton symport, periplasmatic | D-glucuronate [periplasm] + H+ [periplasm] <-> D-glucuronate [cytosol] + H+ [cytosol] | several | - | - | -
D-glucose diffusion extracellular to periplasm | D-glucose [extracellular space] <-> D-glucose [periplasm] | several | - | - | -
D-glucose transport via ABC system, periplasmatic | ATP [cytosol] + D-glucose [periplasm] + H2O [cytosol] -> ADP [cytosol] + D-glucose [cytosol] + H+ [cytosol] + phosphate [cytosol] | several | 3.6.3.17 | - | -
D-glucose transport via PEP:Pyr PTS, periplasmatic | D-glucose [periplasm] + Phosphoenolpyruvate [cytosol] -> D-Glucose 6-phosphate [cytosol] + Pyruvate [cytosol] | several | - | - | -
D-glucose transport in via proton symport, periplasmatic | D-glucose [periplasm] + H+ [periplasm] -> D-glucose [cytosol] + H+ [cytosol] | several | - | - | -
L-glutamine diffusion extracellular to periplasm | L-glutamine [extracellular space] <-> L-glutamine [periplasm] | several | - | - | -
L-glutamine transport via ABC system, periplasmatic | ATP [cytosol] + L-glutamine [periplasm] + H2O [cytosol] -> ADP [cytosol] + L-glutamine [cytosol] + H+ [cytosol] + phosphate [cytosol] | several | 3.6.3.21 | - | -
L-glutamate diffusion extracellular to periplasm | L-glutamate [extracellular space] <-> L-glutamate [periplasm] | several | - | - | -
L-glutamate transport via ABC system, periplasmatic | ATP [cytosol] + L-glutamate [periplasm] + H2O [cytosol] -> ADP [cytosol] + L-glutamate [cytosol] + H+ [cytosol] + phosphate [cytosol] | several | 3.6.3.21 | - | -
L-glutamate transport via proton symport, reversible, periplasmatic | L-glutamate [periplasm] + H+ [periplasm] <-> L-glutamate [cytosol] + H+ [cytosol] | several | - | - | -
Major Facilitator (Mfs) Tcdb:2.A.18.6.3, periplasmatic | L-glutamate [periplasm] + Sodium [periplasm] -> L-glutamate [cytosol] + Sodium [cytosol] | several | - | - | -
Glycyl-L-asparagine diffusion extracellular to periplasm | Glycyl-L-asparagine [extracellular space] <-> Glycyl-L-asparagine [periplasm] | several | - | - | -
Glycyl-L-asparagine transport via ABC system, periplasmatic | ATP [cytosol] + Glycyl-L-asparagine [periplasm] + H2O [cytosol] -> ADP [cytosol] + Glycyl-L-asparagine [cytosol] + H+ [cytosol] + phosphate [cytosol] | several | - | - | -
Glycyl-L-aspartate diffusion extracellular to periplasm | Glycyl-L-aspartate [extracellular space] <-> Glycyl-L-aspartate [periplasm] | several | - | - | -
Glycyl-L-aspartate transport via ABC system, periplasmatic | ATP [cytosol] + Glycyl-L-aspartate [periplasm] + H2O [cytosol] -> ADP [cytosol] + Glycyl-L-aspartate [cytosol] + H+ [cytosol] + phosphate [cytosol] | several | - | - | -
glycine betaine diffusion extracellular to periplasm | glycine betaine [extracellular space] <-> glycine betaine [periplasm] | several | - | - | -
Glycine betaine transport via ABC system, periplasmatic | ATP [cytosol] + glycine betaine [periplasm] + H2O [cytosol] -> ADP [cytosol] + glycine betaine [cytosol] + H+ [cytosol] + phosphate [cytosol] | several | - | - | -
Glycerol 3-phosphate diffusion extracellular to periplasm | Glycerol 3-phosphate [extracellular space] <-> Glycerol 3-phosphate [periplasm] | several | - | - | -
sn-Glycerol 3-phosphate transport via ABC system, periplasmatic | ATP [cytosol] + Glycerol 3-phosphate [periplasm] + H2O [cytosol] -> ADP [cytosol] + Glycerol 3-phosphate [cytosol] + H+ [cytosol] + phosphate [cytosol] | several | 3.6.3.20 | - | -
glycerol-3-phosphate transport in via proton symport irreversible, periplasmatic | Glycerol 3-phosphate [periplasm] + H+ [periplasm] -> Glycerol 3-phosphate [cytosol] + H+ [cytosol] | several | - | - | -

Subsystem: Transport, periplasmatic